One subsystem of Gut microbiome atlas model msp_0410, a genome-scale metabolic model of Clostridiales bacterium CIM:MAG 131 (metagenomic species pangenome msp_0410): 9 reactions.
The model file names no subsystems; reactions are grouped by the subsystem or pathway that their identifiers have in BiGG, VMH, KEGG or MetaCyc, so a group may be only a fragment of its pathway.

1. 5,10-methylenetetrahydrofolate:NADP+ oxidoreductase, EC 1.5.1.5
   NADP + 5-10-Methylenetetrahydrofolate ⇌ NADPH + 5-10-Methenyltetrahydrofolate  (cytosol)

2. 5,10-Methenyltetrahydrofolate 5-hydrolase(decyclizing), EC 3.5.4.9, 6.3.4.3
   H2O + 5-10-Methenyltetrahydrofolate ⇌ H+ + 10-Formyltetrahydrofolate  (cytosol)

3. 10-Formyltetrahydrofolate:L-methionyl-tRNA N-formyltransferase, EC 2.1.2.9
   10-Formyltetrahydrofolate + L-Methionyl-tRNA → H+ + Tetrahydrofolate + N-Formylmethionyl-tRNA  (cytosol)

4. Formate:tetrahydrofolate ligase (ADP-forming), EC 3.5.4.9, 6.3.4.3
   ATP + Formate + Tetrahydrofolate → ADP + Phosphate + 10-Formyltetrahydrofolate  (cytosol)

5. 5,6,7,8-Tetrahydrofolate:NAD+ oxidoreductase, EC 1.5.1.3
   2 NAD + Tetrahydrofolate ⇌ 2 NADH + 2 H+ + Folate  (cytosol)

6. rxn03005, EC 2.1.2.2
   H2O + 5-10-Methenyltetrahydrofolate + GAR → 2 H+ + Tetrahydrofolate + N-Formyl-GAR  (cytosol)

7. 5-methyltetrahydrofolate:NADP+ oxidoreductase, EC 1.5.1.20, 1.7.99.5
   NADPH + H+ + 5-10-Methylenetetrahydrofolate → NADP + 5-Methyltetrahydrofolate  (cytosol)

8. 5-Formyltetrahydrofolate cyclo-ligase (ADP-forming), EC 6.3.3.2
   ATP + 5-Formyltetrahydrofolate → ADP + Phosphate + 5-10-Methenyltetrahydrofolate  (cytosol)

9. 5-methyltetrahydrofolate:NAD+ oxidoreductase, EC 1.5.1.20
   NADH + H+ + 5-10-Methylenetetrahydrofolate → NAD + 5-Methyltetrahydrofolate  (cytosol)

Subsystem: One carbon pool by folate